908612.0 (lanl/friendlyNets): Nicotinate and nicotinamide metabolism
Organism: Alistipes sp. HGB5
14 reactions and 13 genes.
The model file names no subsystems; reactions are grouped by the subsystem or pathway that their identifiers have in BiGG, VMH, KEGG or MetaCyc, so a group may be only a fragment of its pathway.

1. Nicotinamide ribonucleotide phosphohydrolase, EC 3.1.3.5
   Nicotinamide ribonucleotide + H2O => N-Ribosylnicotinamide + Phosphate  (cytosol)
   Genes: EFR58583.1 or EFR57663.1

2. N-Ribosylnicotinamide:orthophosphate ribosyltransferase, EC 2.4.2.1
   Phosphate + N-Ribosylnicotinamide <=> Nicotinamide + H+ + Ribose 1-phosphate  (cytosol)
   Genes: EFR56420.1 or EFR57043.1

3. Nicotinate D-ribonucleoside:orthophosphate ribosyltransferase, EC 2.4.2.1
   Phosphate + Nicotinate D-ribonucleoside <=> Niacin + H+ + Ribose 1-phosphate  (cytosol)
   Genes: EFR56420.1 or EFR57043.1

4. Nicotinate D-ribonucleotide:diphosphate phosphoribosyltransferase, EC 2.4.2.11
   PRPP + Niacin => PPi + Nicotinate ribonucleotide  (cytosol)

5. Nicotinate D-ribonucleotide phosphohydrolase, EC 3.1.3.5
   Nicotinate ribonucleotide + H2O => Nicotinate D-ribonucleoside + Phosphate  (cytosol)
   Genes: EFR58583.1 or EFR57663.1

6. nicotinate D-ribonucleoside ribohydrolase
   H2O + Nicotinate D-ribonucleoside => H+ + D-Ribose + Niacin  (cytosol)

7. Nicotinamide-D-ribonucleotide amidohydrolase, EC 3.5.1.42
   H2O + Nicotinamide ribonucleotide <=> NH3 + Nicotinate ribonucleotide  (cytosol)
   Genes: EFR58942.1 or EFR58824.1

8. ATP:nicotinamide-nucleotide adenylyltransferase, EC 2.7.7.1, 2.7.7.18
   ATP + Nicotinate ribonucleotide <=> Deamido-NAD + PPi  (cytosol)
   Genes: EFR57168.1

9. deamido-NAD+:ammonia ligase (AMP-forming), EC 6.3.1.5, 6.3.5.1
   ATP + NH3 + Deamido-NAD => NAD + PPi + AMP + 2 H+  (cytosol)
   Genes: EFR57981.1 or EFR56503.1

10. ATP:nicotinamide-nucleotide adenylyltransferase, EC 2.7.7.1, 2.7.7.18
   ATP + Nicotinamide ribonucleotide => NAD + PPi  (cytosol)
   Genes: EFR57168.1

11. ATP:NAD+ 2'-phosphotransferase, EC 2.7.1.23
   ATP + NAD => NADP + ADP + H+  (cytosol)
   Genes: EFR58829.1

12. L-aspartate:oxygen oxidoreductase, EC 1.4.3.16
   O2 + L-Aspartate => H2O2 + H+ + Iminoaspartate  (cytosol)
   Genes: EFR58175.1

13. glycerone phosphate:iminosuccinate alkyltransferase (cyclizing), EC 2.5.1.72
   Glycerone-phosphate + Iminoaspartate => Quinolinate + 2 H2O + Phosphate  (cytosol)
   Genes: EFR56957.1

14. Nicotinate-nucleotide:pyrophosphate phosphoribosyltransferase (carboxylating), EC 2.4.2.19
   H+ + PRPP + Quinolinate => CO2 + PPi + Nicotinate ribonucleotide  (cytosol)
   Genes: EFR57966.1

Genes: EFR56957.1, EFR58583.1, EFR57663.1, EFR58942.1, EFR58824.1, EFR57966.1, EFR57168.1, EFR56420.1, EFR57043.1, EFR58829.1, EFR58175.1, EFR57981.1, EFR56503.1